One subsystem of AGORA 1.03 Brevibacterium massiliense 5401308, a genome-scale metabolic model of Brevibacterium massiliense 5401308: 4 reactions and 2 genes.

reaction | equation | compartment | EC | gene rule | PMID
Myo-inositol-1-phosphate isomerase | 1D-myo-inositol 1-phosphate(2-) ⇌ D-Glucose 6-phosphate | cytosol | - | g.25151.CDS.1825 | -
Myo-Inositol 1-Phosphatase | H2O + 1D-myo-inositol 1-phosphate(2-) → myo-inositol + phosphate | cytosol | 3.1.3.25 | g.25151.CDS.882 | -
Myo-Inositol 3-Phosphatase | H2O + 1D-myo-inositol 3-phosphate(2-) → myo-inositol + phosphate | cytosol | 3.1.3.25 | g.25151.CDS.882 | -
Myo-Inositol 4-Phosphatase | H2O + 1D-myo-inositol 4-phosphate(2-) → myo-inositol + phosphate | cytosol | 3.1.3.25 | g.25151.CDS.882 | -

Genes: g.25151.CDS.1825, g.25151.CDS.882

Subsystem: Inositol phosphate metabolism